AGORA2 Helicobacter pylori Hp P 23: Pyrimidine synthesis
Organism: Helicobacter pylori Hp P 23
9 reactions and 17 genes.
Reactions are grouped by the subsystem they have in other AGORA2 strains.

1. Carbamoyl-Phosphate Synthase (Glutamine-Hydrolysing) (CBPS), EC 6.3.5.5
   2 ATP + L-glutamine + H2O + Bicarbonate → 2 ADP + Carbamoyl phosphate + L-glutamate + 2 H+ + phosphate  (cytoplasm)
   Genes: AYS43_RS02210 and AYS43_RS06130

2. aspartate carbamoyltransferase (ASPCT), EC 2.1.3.2
   L-aspartate + Carbamoyl phosphate → N-Carbamoyl-L-aspartate + H+ + phosphate  (cytoplasm)
   Genes: AYS43_RS03650 or WP_001124578.1

3. Dihydroorotase (DHORTS), EC 3.5.2.3
   (S)-dihydroorotate + H2O ⇌ N-Carbamoyl-L-aspartate + H+  (cytoplasm)
   Genes: WP_000924850.1 or AYS43_RS03165 or WP_000406735.1 or AYS43_RS04470

4. CTP Synthase (Glutamine) (CTPS2), EC 6.3.4.2
   ATP + L-glutamine + H2O + UTP → ADP + CTP + L-glutamate + 2 H+ + phosphate  (cytoplasm)
   Genes: AYS43_RS03565

5. dihydoorotic acid dehydrogenase (quinone8) (DHORD2), EC 1.3.5.2
   (S)-dihydroorotate + Ubiquinone-8 → Orotate + Ubiquinol-8  (cytoplasm)
   Genes: AYS43_RS04005

6. Orotidine-5-phosphate pyrophosphate phosphoribosyltransferase (OROTPT), EC 2.4.2.10
   Orotate + 5-Phospho-alpha-D-ribose 1-diphosphate → Orotidine 5-phosphate + Diphosphate  (cytoplasm)
   Genes: WP_000351584.1 or AYS43_RS07925

7. Orotidine-5-Phosphate Decarboxylase (OMPDC), EC 4.1.1.23
   H+ + Orotidine 5-phosphate → CO2 + UMP  (cytoplasm)
   Genes: AYS43_RS00660 or WP_001901217.1

8. dihydroorotic acid (menaquinone-8) (DHORD5), EC 1.3.5.2
   (S)-dihydroorotate + Menaquinone 8 → Menaquinol 8 + Orotate  (cytoplasm)
   Genes: AYS43_RS04005

9. yUMP synthetase (YUMPS), EC 4.2.1.70
   alpha-D-Ribose 5-phosphate + uracil ⇌ H2O + Pseudouridine 5-phosphate  (cytoplasm)
   Genes: (unknown gene and AYS43_RS01830) or unknown genes and AYS43_RS06815 and unknown genes and AYS43_RS05270)